A KEGG organism pathway
Organism: Virgibacillus phasianinus (Prokaryotes > Bacteria > Bacilli > Virgibacillus) (part 5 of 8)
The steps and any description are KEGG's general ones. This genome's genes are matched to them by orthology.

## Reaction sequence 71
(4) dTDP-4-dehydro-beta-L-rhamnose <=> dTDP-L-rhamnose. dTDP-L-rhamnose + NADP+ <=> dTDP-4-dehydro-beta-L-rhamnose + NADPH + H+ (R02777, EC 1.1.1.133). Catalysed by dTDP-4-dehydrorhamnose reductase: CFK37_07545.

## Reaction sequence 72 (genes listed for only part of it)
(1) Betaine <=> N,N-Dimethylglycine. Reaction R13016. No gene is listed for this step.
(2) N,N-Dimethylglycine <=> Sarcosine. Reaction R01564 or R01565 or R13028. No gene is listed for this step.
(3) Sarcosine <=> Glycine. Sarcosine + H2O + Oxygen <=> Glycine + Formaldehyde + Hydrogen peroxide (R00610, EC 1.5.3.1). Catalysed by sarcosine oxidase: CFK37_09765.
(4) Glycine <=> L-Serine. Reaction R00945 (CFK37_07835), as in step 1 of reaction sequence 31.
(5) L-Serine <=> Pyruvate. L-Serine <=> Pyruvate + Ammonia (R00220, EC 4.3.1.17, 4.3.1.19). Catalysed by L-serine dehydratase: sdaAA (CFK37_15865); threonine dehydratase: eutB (CFK37_11370), ilvA (CFK37_17095).

## Reaction sequence 73 (genes listed for only part of it)
(1) UDP-N-acetyl-alpha-D-glucosamine <=> UDP-2-acetamido-2,6-dideoxy-beta-L-arabino-hexos-4-ulose. UDP-N-acetyl-alpha-D-glucosamine <=> UDP-2-acetamido-2,6-dideoxy-beta-L-arabino-hexos-4-ulose + H2O (R09697, EC 4.2.1.115). Catalysed by UDP-N-acetylglucosamine 4,6-dehydratase: CFK37_02100.
(2) UDP-2-acetamido-2,6-dideoxy-beta-L-arabino-hexos-4-ulose <=> UDP-2-acetamido-2,6-dideoxy-beta-L-lyxo-4-hexulose (R12553, EC 1.1.1.367). Catalysed by UDP-2-acetamido-2,6-beta-L-arabino-hexul-4-ose reductase: CFK37_02115.
(3) UDP-2-acetamido-2,6-dideoxy-beta-L-lyxo-4-hexulose <=> UDP-2-acetamido-2,6-dideoxy-beta-L-talose. UDP-2-acetamido-2,6-dideoxy-beta-L-lyxo-4-hexulose + NADPH + H+ <=> UDP-2-acetamido-2,6-dideoxy-beta-L-talose + NADP+ (R12552, EC 1.1.1.367). Catalysed by UDP-2-acetamido-2,6-beta-L-arabino-hexul-4-ose reductase: CFK37_02115.
(4) UDP-2-acetamido-2,6-dideoxy-beta-L-talose <=> UDP-N-acetyl-beta-L-fucosamine. Reaction R10676. No gene is listed for this step.

## Reaction sequence 74 (genes listed for only part of it)
(1) GMP <=> Guanosine. GMP + H2O <=> Guanosine + Orthophosphate (R01227, EC 3.1.3.5). Catalysed by 5'-nucleotidase: CFK37_12070, CFK37_17580.
(2) Guanosine <=> Guanine. Guanosine + Orthophosphate <=> Guanine + alpha-D-Ribose 1-phosphate (R02147, EC 2.4.2.1). Catalysed by purine-nucleoside phosphorylase: CFK37_14550; purine-nucleoside phosphorylase: deoD; purine-nucleoside/S-methyl-5'-thioadenosine phosphorylase / adenosine deaminase: CFK37_16120.
(3) Guanine <=> Xanthine. Guanine + H2O <=> Xanthine + Ammonia (R01676, EC 3.5.4.3). Catalysed by guanine deaminase: CFK37_00175.
(4) Xanthine <=> Urate. Reaction R02103 or R02107. No gene is listed for this step.

## Reaction sequence 75 (genes listed for only part of it)
(1) 3-Phospho-D-glycerate <=> 3-Phosphonooxypyruvate. 3-Phospho-D-glycerate + NAD+ <=> 3-Phosphonooxypyruvate + NADH + H+ (R01513, EC 1.1.1.95). Catalysed by D-3-phosphoglycerate dehydrogenase / 2-oxoglutarate reductase: CFK37_17170.
(2) 3-Phosphonooxypyruvate <=> O-Phospho-L-serine. Reaction R04173. No gene is listed for this step.
(3) O-Phospho-L-serine <=> L-Serine. O-Phospho-L-serine + H2O <=> L-Serine + Orthophosphate (R00582, EC 3.1.3.3). Catalysed by phosphoserine phosphatase: CFK37_17175.

## Reaction sequence 76 (genes listed for only part of it)
(1) Nitrate <=> Nitrite. Nitrite + Acceptor + H2O <=> Nitrate + Reduced acceptor (R00798, EC 1.7.99.-). Catalysed by nitrate reductase / nitrite oxidoreductase, alpha subunit: CFK37_10990; nitrate reductase / nitrite oxidoreductase, beta subunit: narH (CFK37_10995); nitrate reductase gamma subunit: narI (CFK37_11005). Alternatively: Nitrate + Hydroquinone <=> Nitrite + Quinone + H2O (R09497, EC 1.7.5.1). Catalysed by nitrate reductase / nitrite oxidoreductase, alpha subunit: CFK37_10990; nitrate reductase / nitrite oxidoreductase, beta subunit: narH; nitrate reductase gamma subunit: narI.
(2) Nitrite <=> Ammonia. Reaction R00787 or R05712. No gene is listed for this step.

## Reaction sequence 77 (genes listed for only part of it)
(1) UDP-N-acetyl-alpha-D-glucosamine <=> UDP-N-acetyl-2-amino-2-deoxy-D-glucuronate. UDP-N-acetyl-alpha-D-glucosamine + 2 NAD+ + H2O <=> UDP-N-acetyl-2-amino-2-deoxy-D-glucuronate + 2 NADH + 2 H+ (R00421, EC 1.1.1.136). Catalysed by UDP-N-acetyl-D-glucosamine/UDP-N-acetyl-D-galactosamine dehydrogenase: CFK37_08995.
(2) UDP-N-acetyl-2-amino-2-deoxy-D-glucuronate <=> UDP-N-acetyl-D-galactosaminuronic acid. Reaction R08706. No gene is listed for this step.
(3) From the substrate of step 1: UDP-N-acetyl-alpha-D-glucosamine <=> UDP-N-acetyl-D-galactosamine. Reaction R00418. No gene is listed for this step.
(4) UDP-N-acetyl-D-galactosamine <=> UDP-N-acetyl-D-galactosaminuronic acid. UDP-N-acetyl-D-galactosamine + 2 NAD+ + H2O <=> UDP-N-acetyl-D-galactosaminuronic acid + 2 NADH + 2 H+ (R06894, EC 1.1.1.-). Catalysed by UDP-N-acetyl-D-glucosamine/UDP-N-acetyl-D-galactosamine dehydrogenase: CFK37_08995.

## Further reactions
* 3-Hydroxypropionyl-CoA <=> Propenoyl-CoA. 3-Hydroxypropionyl-CoA <=> Propenoyl-CoA + H2O (R03045, EC 4.2.1.17). Catalysed by enoyl-CoA hydratase: CFK37_07180.
* Propanoyl-CoA <=> (S)-Methylmalonyl-CoA. ATP + Propanoyl-CoA + HCO3- <=> ADP + Orthophosphate + (S)-Methylmalonyl-CoA (R01859, EC 6.4.1.3). Catalysed by propionyl-CoA carboxylase beta subunit: CFK37_14435.
* (R)-Methylmalonyl-CoA <=> Succinyl-CoA (R00833, EC 5.4.99.2). Catalysed by methylmalonyl-CoA mutase, N-terminal domain: CFK37_14425; methylmalonyl-CoA mutase, C-terminal domain: mce (CFK37_14430).
* trans,trans-Farnesyl diphosphate <=> Presqualene diphosphate. 2 trans,trans-Farnesyl diphosphate <=> Diphosphate + Presqualene diphosphate (R00702, EC 2.5.1.21). Catalysed by farnesyl-diphosphate farnesyltransferase: CFK37_04585.
* Presqualene diphosphate <=> Squalene. Presqualene diphosphate + NADPH + H+ <=> Diphosphate + Squalene + NADP+ (R02872, EC 2.5.1.21). Catalysed by farnesyl-diphosphate farnesyltransferase: CFK37_04585.
* 7,9,12-Octaketide intermediate 3 <=> Octaketide bicyclic intermediate. 7,9,12-Octaketide intermediate 3 <=> Octaketide bicyclic intermediate + H2O (R09305, EC 4.-.-.-). Catalysed by cyclase: CFK37_02510.
* Catechol <=> 2-Hydroxymuconate semialdehyde. Catechol + Oxygen <=> 2-Hydroxymuconate semialdehyde (R00816, EC 1.13.11.2). Catalysed by catechol 2,3-dioxygenase: CFK37_00160, CFK37_04190.
* 2-Hydroxy-2,4-pentadienoate <=> 4-Hydroxy-2-oxopentanoate. 2-Hydroxy-2,4-pentadienoate + H2O <=> 4-Hydroxy-2-oxopentanoate (R02601, EC 4.2.1.80). Catalysed by 2-keto-4-pentenoate hydratase: CFK37_17090.
* 4-Methylcatechol <=> 2-Hydroxy-5-methyl-cis,cis-muconic semialdehyde. 4-Methylcatechol + Oxygen <=> 2-Hydroxy-5-methyl-cis,cis-muconic semialdehyde (R05295, EC 1.13.11.2). Catalysed by catechol 2,3-dioxygenase: CFK37_00160, CFK37_04190.
* 3-Oxo-OPC8-CoA <=> OPC6-CoA. OPC6-CoA + Acetyl-CoA <=> CoA + 3-Oxo-OPC8-CoA (R07891, EC 2.3.1.16). Catalysed by acetyl-CoA acyltransferase: CFK37_00555, CFK37_11950.
* 3-Oxo-OPC6-CoA <=> OPC4-CoA. OPC4-CoA + Acetyl-CoA <=> CoA + 3-Oxo-OPC6-CoA (R07895, EC 2.3.1.16). Catalysed by acetyl-CoA acyltransferase: CFK37_00555, CFK37_11950.
* 3-Oxo-OPC4-CoA <=> (+)-7-Isojasmonic acid CoA. (+)-7-Isojasmonic acid CoA + Acetyl-CoA <=> CoA + 3-Oxo-OPC4-CoA (R07899, EC 2.3.1.16). Catalysed by acetyl-CoA acyltransferase: CFK37_00555, CFK37_11950.
* Pyruvate <=> Oxaloacetate. ATP + Pyruvate + HCO3- <=> ADP + Orthophosphate + Oxaloacetate (R00344, EC 6.4.1.1). Catalysed by pyruvate carboxylase: pyc (CFK37_16350).
* (R)-3-Hydroxybutanoyl-CoA <=> Crotonoyl-CoA. (R)-3-Hydroxybutanoyl-CoA <=> Crotonoyl-CoA + H2O (R03027, EC 4.2.1.55). Catalysed by 3-hydroxybutyryl-CoA dehydratase: CFK37_12970, CFK37_18295.
* 2-Oxoglutarate <=> L-Glutamate. L-Glutamate + NADP+ + H2O <=> 2-Oxoglutarate + Ammonia + NADPH + H+ (R00248, EC 1.4.1.13, 1.4.1.4). Catalysed by glutamate dehydrogenase (NADP+): CFK37_06670; glutamate synthase (NADPH) large chain: CFK37_17500; glutamate synthase (NADPH) small chain: CFK37_17495.
* D-Erythrose 4-phosphate + Glycerone phosphate <=> Sedoheptulose 1,7-bisphosphate. Sedoheptulose 1,7-bisphosphate <=> Glycerone phosphate + D-Erythrose 4-phosphate (R01829, EC 4.1.2.13). Catalysed by fructose-bisphosphate aldolase, class I: CFK37_00095.
* 5'-Methylthioadenosine <=> 5-Methylthio-D-ribose. 5'-Methylthioadenosine + H2O <=> Adenine + 5-Methylthio-D-ribose (R01401, EC 3.2.2.9). Catalysed by adenosylhomocysteine nucleosidase: mtnN, CFK37_17805, CFK37_19390.
* 5'-Methylthioadenosine <=> S-Methyl-5-thio-D-ribose 1-phosphate. 5'-Methylthioadenosine + Orthophosphate <=> Adenine + S-Methyl-5-thio-D-ribose 1-phosphate (R01402, EC 2.4.2.28). Catalysed by purine-nucleoside/S-methyl-5'-thioadenosine phosphorylase / adenosine deaminase: CFK37_16120.
* 5-Aminopentanoate <=> 5-Oxopentanoate. 5-Aminopentanoate + 2-Oxoglutarate <=> 5-Oxopentanoate + L-Glutamate (R02274, EC 2.6.1.48). Catalysed by 4-aminobutyrate aminotransferase / (S)-3-amino-2-methylpropionate transaminase / 5-aminovalerate transaminase: CFK37_11355.
* 5-Oxopentanoate <=> Glutarate. 5-Oxopentanoate + NAD+ + H2O <=> Glutarate + NADH + H+ (R02401, EC 1.2.1.20). Catalysed by succinate-semialdehyde dehydrogenase / glutarate-semialdehyde dehydrogenase: gabD.
* (S)-2-Hydroxyglutarate <=> 2-Oxoglutarate. (S)-2-Hydroxyglutarate + Quinone <=> 2-Oxoglutarate + Hydroquinone (R12217, EC 1.1.5.13). Catalysed by (S)-2-hydroxyglutarate dehydrogenase: CFK37_08235.
* Hydroxypyruvate <=> D-Glycerate. D-Glycerate + NAD+ <=> Hydroxypyruvate + NADH + H+ (R01388, EC 1.1.1.81). Catalysed by glyoxylate/hydroxypyruvate/2-ketogluconate reductase: CFK37_06920, CFK37_11345.
* D-Glycerate <=> 2-Phospho-D-glycerate. D-Glycerate + ATP <=> 2-Phospho-D-glycerate + ADP (R08572, EC 2.7.1.165). Catalysed by glycerate 2-kinase: CFK37_18885.
* 2-Phosphoglycolate <=> Glycolate. 2-Phosphoglycolate + H2O <=> Glycolate + Orthophosphate (R01334, EC 3.1.3.18). Catalysed by phosphoglycolate phosphatase: CFK37_18195.
* Glycolate + Oxygen <=> Glyoxylate + Hydrogen peroxide (R00475, EC 1.1.3.15). Catalysed by glycolate dehydrogenase FAD-linked subunit: CFK37_10025; glycolate dehydrogenase FAD-binding subunit: CFK37_10015; glycolate dehydrogenase iron-sulfur subunit: CFK37_10020.
* Hydroxypyruvate <=> D-Glycerate. D-Glycerate + NADP+ <=> Hydroxypyruvate + NADPH + H+ (R01392, EC 1.1.1.79, 1.1.1.81). Catalysed by glyoxylate/hydroxypyruvate/2-ketogluconate reductase: CFK37_06920, CFK37_11345.
* Uridine <=> alpha-D-Ribose 1-phosphate. Uridine + Orthophosphate <=> Uracil + alpha-D-Ribose 1-phosphate (R01876, EC 2.4.2.2). Catalysed by pyrimidine-nucleoside phosphorylase: deoA (CFK37_14555).
* D-Ribulose 1-phosphate <=> Glycerone phosphate. D-Ribulose 1-phosphate <=> Glycerone phosphate + Glycolaldehyde (R12696, EC 4.1.2.17). Catalysed by L-fuculose-phosphate aldolase: CFK37_09725.
* 2-Methoxy-6-all-trans-polyprenyl-1,4-benzoquinol <=> 5-Methoxy-2-methyl-3-(all-trans-polyprenyl)benzene-1,4-diol. S-Adenosyl-L-methionine + 2-Methoxy-6-all-trans-polyprenyl-1,4-benzoquinol <=> S-Adenosyl-L-homocysteine + 5-Methoxy-2-methyl-3-(all-trans-polyprenyl)benzene-1,4-diol (R09737, EC 2.1.1.201). Catalysed by demethylmenaquinone methyltransferase / 2-methoxy-6-polyprenyl-1,4-benzoquinol methylase: CFK37_14820.
* 2,3,4,5-Tetrahydrodipicolinate <=> N-Acetyl-L-2-amino-6-oxopimelate. 2,3,4,5-Tetrahydrodipicolinate + Acetyl-CoA + H2O <=> N-Acetyl-L-2-amino-6-oxopimelate + CoA (R04364, EC 2.3.1.89). Catalysed by tetrahydrodipicolinate N-acetyltransferase: dapD (CFK37_17370).
* Xylitol <=> D-Xylulose. Xylitol + NAD+ <=> D-Xylulose + NADH + H+ (R01896, EC 1.1.1.14). Catalysed by L-iditol 2-dehydrogenase: CFK37_10475, CFK37_10485.
* N-Succinyl-LL-2,6-diaminoheptanedioate <=> LL-2,6-Diaminoheptanedioate. N-Succinyl-LL-2,6-diaminoheptanedioate + H2O <=> Succinate + LL-2,6-Diaminoheptanedioate (R02734, EC 3.5.1.18). Catalysed by succinyl-diaminopimelate desuccinylase: CFK37_00145.
* D-Fructose 6-phosphate <=> D-Mannose 6-phosphate. D-Mannose 6-phosphate <=> D-Fructose 6-phosphate (R00772, EC 5.3.1.8). Catalysed by mannose-6-phosphate isomerase: manA (CFK37_10260).
* 4-(Cytidine 5'-diphospho)-2-C-methyl-D-erythritol <=> 2-Phospho-4-(cytidine 5'-diphospho)-2-C-methyl-D-erythritol. 4-(Cytidine 5'-diphospho)-2-C-methyl-D-erythritol + ATP <=> 2-Phospho-4-(cytidine 5'-diphospho)-2-C-methyl-D-erythritol + ADP (R05634, EC 2.7.1.148). Catalysed by 4-diphosphocytidyl-2-C-methyl-D-erythritol kinase: CFK37_05865.
* Oxaloacetate <=> L-Aspartate. L-Aspartate + 2-Oxoglutarate <=> Oxaloacetate + L-Glutamate (R00355, EC 2.6.1.1). Catalysed by aspartate aminotransferase: CFK37_14955.
* Anthraniloyl-CoA <=> 2-Methylquinolin-4-ol. Anthraniloyl-CoA + 2 Malonyl-CoA <=> 2-Methylquinolin-4-ol + 3 CO2 + 3 CoA (R12049, EC 2.3.1.-). Catalysed by acyl carrier protein: acpP (CFK37_15835).
* Indoleglycerol phosphate <=> Indole. Indoleglycerol phosphate <=> Indole + D-Glyceraldehyde 3-phosphate (R02340, EC 4.2.1.20). Catalysed by tryptophan synthase alpha chain: CFK37_04350; tryptophan synthase beta chain: trpB.
* Acetate <=> Acetyl-CoA. ATP + Acetate + CoA <=> AMP + Diphosphate + Acetyl-CoA (R00235, EC 6.2.1.1). Catalysed by acetyl-CoA synthetase: CFK37_02065, CFK37_06030.
* 5,10-Methylenetetrahydrofolate <=> 5-Methyltetrahydrofolate. 5-Methyltetrahydrofolate + NAD+ <=> 5,10-Methylenetetrahydrofolate + NADH + H+ (R07168, EC 1.5.1.54). Catalysed by methionine synthase / methylenetetrahydrofolate reductase (NADH): CFK37_08335.
* D-Galactonate <=> 2-Dehydro-3-deoxy-D-galactonate. D-Galactonate <=> 2-Dehydro-3-deoxy-D-galactonate + H2O (R03033, EC 4.2.1.6). Catalysed by galactonate dehydratase: CFK37_10210.
* D-Glyceraldehyde 3-phosphate <=> 3-Phospho-D-glycerate. D-Glyceraldehyde 3-phosphate + NADP+ + H2O <=> 3-Phospho-D-glycerate + NADPH + H+ (R01058, EC 1.2.1.9). Catalysed by glyceraldehyde-3-phosphate dehydrogenase (NADP+): CFK37_02775.
* Thiamin monophosphate <=> Thiamine. Thiamin monophosphate + H2O <=> Thiamine + Orthophosphate (R02135, EC 3.1.3.1, 3.1.3.100). Catalysed by alkaline phosphatase: CFK37_02535; ribosome biogenesis GTPase / thiamine phosphate phosphatase: rsgA (CFK37_04210), rsgA (CFK37_15960).
* Thiamine <=> Thiamin diphosphate. ATP + Thiamine <=> AMP + Thiamin diphosphate (R00619, EC 2.7.6.2). Catalysed by thiamine pyrophosphokinase: CFK37_15950.
* UDP-N-acetyl-alpha-D-glucosamine <=> UDP-2-acetamido-4-dehydro-2,6-dideoxyglucose. UDP-N-acetyl-alpha-D-glucosamine <=> UDP-2-acetamido-4-dehydro-2,6-dideoxyglucose + H2O (R10266, EC 4.2.1.135). Catalysed by UDP-N-acetylglucosamine 4,6-dehydratase: CFK37_08960, CFK37_16975.
* 2-trans,6-trans-Farnesal <=> Farnesoic acid. 2-trans,6-trans-Farnesal + NAD+ + H2O <=> Farnesoic acid + NADH + H+ (R08146, EC 1.2.1.3). Catalysed by aldehyde dehydrogenase (NAD+): CFK37_01210, CFK37_09170, CFK37_09310, CFK37_09525, CFK37_14465.
* L-Threonine <=> 2-Oxobutanoate. L-Threonine <=> 2-Oxobutanoate + Ammonia (R00996, EC 4.3.1.19). Catalysed by threonine dehydratase: eutB, ilvA.
* (Gal)1 (GlcNAc)2 (S)1 <=> (Gal)1 (GlcNAc)1 (S)1. G13074 + H2O <=> G01391 + N-Acetyl-D-glucosamine (R07809, EC 3.2.1.52). Catalysed by hexosaminidase: CFK37_08550, CFK37_19315.
* (Gal)1 (GlcNAc)2 (S)2 <=> (Gal)1 (GlcNAc)1 (S)1. G13073 + H2O <=> G01391 + N-Acetyl-D-glucosamine 6-sulfate (R07810, EC 3.2.1.52). Catalysed by hexosaminidase: CFK37_08550, CFK37_19315.
* 7,8-Dihydroneopterin 3'-triphosphate <=> 6-Pyruvoyltetrahydropterin. 7,8-Dihydroneopterin 3'-triphosphate <=> 6-Pyruvoyltetrahydropterin + Triphosphate (R04286, EC 4.2.3.12). Catalysed by 6-pyruvoyltetrahydropterin/6-carboxytetrahydropterin synthase: queD.
* Ammonia <=> L-Glutamine. ATP + L-Glutamate + Ammonia <=> ADP + Orthophosphate + L-Glutamine (R00253, EC 6.3.1.2). Catalysed by glutamine synthetase: glnA (CFK37_15420).
* (2R)-3-Sulfolactate <=> 3-Sulfopyruvate. (2R)-3-Sulfolactate + NAD+ <=> 3-Sulfopyruvate + NADH + H+ (R07136, EC 1.1.1.37). Catalysed by malate dehydrogenase: mdh.
* L-Arginine <=> L-Ornithine + Urea. L-Arginine + H2O <=> L-Ornithine + Urea (R00551, EC 3.5.3.1). Catalysed by arginase: rocF (CFK37_04970).
* L-Tyrosine <=> 3-(4-Hydroxyphenyl)pyruvate. L-Tyrosine + 2-Oxoglutarate <=> 3-(4-Hydroxyphenyl)pyruvate + L-Glutamate (R00734, EC 2.6.1.1, 2.6.1.9). Catalysed by aspartate aminotransferase: CFK37_14955; histidinol-phosphate aminotransferase: CFK37_04155, CFK37_17335.
* Propanoyl-CoA <=> Propenoyl-CoA. Electron-transferring flavoprotein + Propanoyl-CoA <=> Reduced electron-transferring flavoprotein + Propenoyl-CoA (R04432, EC 1.3.8.1). Catalysed by butyryl-CoA dehydrogenase: CFK37_07720.
* 3-Oxopropanoate <=> Acetyl-CoA. 3-Oxopropanoate + CoA + NAD+ <=> Acetyl-CoA + CO2 + NADH + H+ (R00705, EC 1.2.1.18, 1.2.1.27). Catalysed by malonate-semialdehyde dehydrogenase (acetylating) / methylmalonate-semialdehyde dehydrogenase: mmsA (CFK37_02895), mmsA (CFK37_09920).
* 3-Oxopropanoate <=> Acetyl-CoA. 3-Oxopropanoate + CoA + NADP+ <=> Acetyl-CoA + CO2 + NADPH + H+ (R00706, EC 1.2.1.18). Catalysed by malonate-semialdehyde dehydrogenase (acetylating) / methylmalonate-semialdehyde dehydrogenase: mmsA.
* O-Phospho-L-homoserine <=> L-Threonine. O-Phospho-L-homoserine + H2O <=> L-Threonine + Orthophosphate (R01466, EC 4.2.3.1). Catalysed by threonine synthase: CFK37_17140, CFK37_17285.
* (GalNAc)2 (GlcA)1 (S)1 <=> DWA-2. G13043 + H2O <=> DWA-2 + N-Acetylgalactosamine (R07824, EC 3.2.1.35). Catalysed by hyaluronoglucosaminidase: CFK37_08530, CFK37_09225, CFK37_10320.
* D-Galacturonate <=> D-Tagaturonate (R01983, EC 5.3.1.12). Catalysed by glucuronate isomerase: CFK37_01500.
* Acetoacetate <=> (R)-3-Hydroxybutanoate. (R)-3-Hydroxybutanoate + NAD+ <=> Acetoacetate + NADH + H+ (R01361, EC 1.1.1.30). Catalysed by 3-hydroxybutyrate dehydrogenase: CFK37_04390.
* 3-Aminopropanal <=> beta-Alanine. 3-Aminopropanal + NAD+ + H2O <=> beta-Alanine + NADH + H+ (R00904, EC 1.2.1.3). Catalysed by aldehyde dehydrogenase (NAD+): CFK37_01210, CFK37_09170, CFK37_09310, CFK37_09525, CFK37_14465.
* 8-Amino-7-(carboxyamino)nonanoate <=> Dethiobiotin. 8-Amino-7-(carboxyamino)nonanoate + ATP <=> Dethiobiotin + ADP + Orthophosphate (R12934, EC 6.3.3.3). Catalysed by dethiobiotin synthetase: CFK37_17925.
* UDP-N-acetyl-2-amino-2-deoxy-D-glucuronate <=> UDP-2-acetamido-2-deoxy-alpha-D-ribo-hex-3-uluronate. UDP-N-acetyl-2-amino-2-deoxy-D-glucuronate + NAD+ <=> UDP-2-acetamido-2-deoxy-alpha-D-ribo-hex-3-uluronate + NADH + H+ (R10140, EC 1.1.1.335). Catalysed by UDP-N-acetyl-2-amino-2-deoxyglucuronate dehydrogenase: CFK37_01455, CFK37_01460.
* Decaprenol phosphate + UDP-N-acetyl-D-glucosamine <=> GlcNAc-pyrophosphoryldecaprenol. UDP-N-acetyl-D-glucosamine + Decaprenol phosphate <=> UMP + GlcNAc-pyrophosphoryldecaprenol (R12075, EC 2.7.8.35). Catalysed by UDP-GlcNAc:undecaprenyl-phosphate/decaprenyl-phosphate GlcNAc-1-phosphate transferase: CFK37_08115, CFK37_08135, CFK37_08320.
* S-Adenosyl-L-methionine <=> S-Adenosyl-L-homocysteine. S-Adenosyl-L-methionine + DNA cytosine <=> S-Adenosyl-L-homocysteine + 5-Methylcytosine in DNA (R04858, EC 2.1.1.37). Catalysed by DNA (cytosine-5)-methyltransferase 1: CFK37_19740.
* 1D-myo-Inositol 3-phosphate <=> myo-Inositol. 1D-myo-Inositol 3-phosphate + H2O <=> myo-Inositol + Orthophosphate (R01187, EC 3.1.3.25). Catalysed by myo-inositol-1(or 4)-monophosphatase: CFK37_16395.
* N4-Acetylaminobutanal <=> 4-Acetamidobutanoate. N4-Acetylaminobutanal + NAD+ + H2O <=> 4-Acetamidobutanoate + NADH + H+ (R05050, EC 1.2.1.3). Catalysed by aldehyde dehydrogenase (NAD+): CFK37_01210, CFK37_09170, CFK37_09310, CFK37_09525, CFK37_14465.
* D-arabino-Hex-3-ulose 6-phosphate <=> D-Fructose 6-phosphate (R05339, EC 5.3.1.27). Catalysed by 6-phospho-3-hexuloisomerase: hxlB (CFK37_17675).
* 1-Acyl-sn-glycerol 3-phosphate <=> Phosphatidate. Phosphatidate + CoA <=> 1-Acyl-sn-glycerol 3-phosphate + Acyl-CoA (R02241, EC 2.3.1.51). Catalysed by 1-acyl-sn-glycerol-3-phosphate acyltransferase: CFK37_02260.
* [Lipoyl-carrier protein E2]-N6-octanoyl-L-lysine <=> Enzyme N6-(dihydrolipoyl)lysine. [Lipoyl-carrier protein E2]-N6-octanoyl-L-lysine + [Fe-S] cluster scaffold protein carrying a [4Fe-4S]2+ cluster + 2 S-Adenosyl-L-methionine + 2 Reduced [2Fe-2S] ferredoxin + 8 H+ <=> Enzyme N6-(dihydrolipoyl)lysine + [Fe-S] cluster scaffold protein + 2 Hydrogen sulfide + 4 Fe2+ + 2 L-Methionine + 2 5'-Deoxyadenosine + 2 Oxidized [2Fe-2S] ferredoxin (R12423, EC 2.8.1.8). Catalysed by lipoyl synthase: lipA.
* 2,5-Dioxopentanoate <=> 2-Oxoglutarate. 2,5-Dioxopentanoate + NADP+ + H2O <=> 2-Oxoglutarate + NADPH + H+ (R00264, EC 1.2.1.3). Catalysed by aldehyde dehydrogenase (NAD+): CFK37_01210, CFK37_09170, CFK37_09310, CFK37_09525, CFK37_14465.
* Ectoine <=> N(alpha)-Acetyl-L-2,4-diaminobutyrate. Ectoine + H2O <=> N(alpha)-Acetyl-L-2,4-diaminobutyrate (R09800, EC 3.5.4.44). Catalysed by ectoine hydrolase: CFK37_11340.
* dTDP-4-oxo-6-deoxy-D-glucose <=> dTDP-4-amino-4,6-dideoxy-D-galactose. dTDP-4-amino-4,6-dideoxy-D-galactose + 2-Oxoglutarate <=> dTDP-4-oxo-6-deoxy-D-glucose + L-Glutamate (R04438, EC 2.6.1.59). Catalysed by dTDP-4-amino-4,6-dideoxygalactose transaminase: CFK37_10710.
* Chorismate <=> Prephenate (R01715, EC 5.4.99.5). Catalysed by 3-deoxy-7-phosphoheptulonate synthase / chorismate mutase: CFK37_12650, CFK37_17340.
* Prephenate <=> Phenylpyruvate. Prephenate <=> Phenylpyruvate + H2O + CO2 (R01373, EC 4.2.1.51). Catalysed by prephenate dehydratase: CFK37_17010.
* Phenylpyruvate <=> L-Phenylalanine. L-Phenylalanine + 2-Oxoglutarate <=> Phenylpyruvate + L-Glutamate (R00694, EC 2.6.1.1, 2.6.1.9). Catalysed by aspartate aminotransferase: CFK37_14955; histidinol-phosphate aminotransferase: CFK37_04155, CFK37_17335.
* Prephenate <=> 3-(4-Hydroxyphenyl)pyruvate. Prephenate + NAD+ <=> 3-(4-Hydroxyphenyl)pyruvate + CO2 + NADH + H+ (R01728, EC 1.3.1.12). Catalysed by prephenate dehydrogenase: CFK37_17330.
* Phosphatidate <=> CDP-diacylglycerol. CTP + Phosphatidate <=> Diphosphate + CDP-diacylglycerol (R01799, EC 2.7.7.41). Catalysed by phosphatidate cytidylyltransferase: CFK37_15685.
* L-Arogenate <=> L-Phenylalanine. L-Arogenate <=> L-Phenylalanine + H2O + CO2 (R00691, EC 4.2.1.51). Catalysed by prephenate dehydratase: CFK37_17010.
* L-Glutamate 5-semialdehyde <=> L-Glutamate. L-Glutamate 5-semialdehyde + NADP+ + H2O <=> L-Glutamate + NADPH + H+ (R13148, EC 1.2.1.88). Catalysed by 1-pyrroline-5-carboxylate dehydrogenase: pruA (CFK37_02645), pruA (CFK37_14200).
* Betaine <=> N,N-Dimethylglycine. Betaine + L-Homocysteine <=> N,N-Dimethylglycine + L-Methionine (R02821, EC 2.1.1.5). Catalysed by betaine-homocysteine S-methyltransferase: CFK37_04880.
* D-Glucose 1-phosphate <=> D-Glucose 6-phosphate (R08639, EC 5.4.2.2). Catalysed by phosphoglucomutase: CFK37_07520.
* UDP-glucuronate <=> UDP-D-galacturonate (R01385, EC 5.1.3.6). Catalysed by UDP-glucuronate 4-epimerase: CFK37_08990.
* UDP-N-acetyl-alpha-D-glucosamine <=> UDP-N-acetyl-D-mannosamine (R00420, EC 5.1.3.14). Catalysed by UDP-N-acetylglucosamine 2-epimerase (non-hydrolysing): CFK37_07845.
* Hexadecanoic acid <=> Palmitoyl-CoA. ATP + Hexadecanoic acid + CoA <=> AMP + Palmitoyl-CoA + Diphosphate (R01280, EC 6.2.1.3). Catalysed by long-chain-fatty-acid---CoA ligase: CFK37_00780, CFK37_13150, CFK37_14455.
* D-Ribose 5-phosphate <=> 5-Phospho-alpha-D-ribose 1-diphosphate. ATP + D-Ribose 5-phosphate <=> AMP + 5-Phospho-alpha-D-ribose 1-diphosphate (R01049, EC 2.7.6.1). Catalysed by ribose-phosphate pyrophosphokinase: CFK37_05845.
* D-Ribose 5-phosphate + D-Glyceraldehyde 3-phosphate + L-Glutamine <=> Pyridoxal phosphate. D-Ribose 5-phosphate + D-Glyceraldehyde 3-phosphate + L-Glutamine <=> Pyridoxal phosphate + L-Glutamate + 3 H2O + Orthophosphate (R10089, EC 4.3.3.6). Catalysed by pyridoxal 5'-phosphate synthase pdxS subunit: CFK37_06085; pyridoxal 5'-phosphate synthase pdxT subunit: CFK37_06080.
* 2-Oxoadipate <=> Glutaryl-CoA. 2-Oxoadipate + CoA + NAD+ <=> Glutaryl-CoA + CO2 + NADH + H+ (R01933, EC 1.2.1.-). Catalysed by dihydrolipoyl dehydrogenase: lpdA; 2-oxoglutarate dehydrogenase E2 component (dihydrolipoamide succinyltransferase): CFK37_01240.
* Cadaverine <=> N-Hydroxycadaverine. Cadaverine + FADH2 + Oxygen <=> N-Hydroxycadaverine + FAD + H2O (R13598, EC 1.14.13.-). Catalysed by putrescine/cadaverine/1,3-diaminopropane N-hydroxylase: CFK37_18785.
* Malonyl-[acyl-carrier protein] + Hexadecanoyl-[acp] <=> 3-Oxostearoyl-[acp]. Hexadecanoyl-[acp] + Malonyl-[acyl-carrier protein] <=> 3-Oxostearoyl-[acp] + Acyl-carrier protein + CO2 (R07762, EC 2.3.1.179). Catalysed by 3-oxoacyl-[acyl-carrier-protein] synthase II: fabF, CFK37_16750.
* 3-Oxostearoyl-[acp] <=> (3R)-3-Hydroxyoctadecanoyl-[acyl-carrier protein]. 3-Oxostearoyl-[acp] + NADPH + H+ <=> (3R)-3-Hydroxyoctadecanoyl-[acyl-carrier protein] + NADP+ (R07763, EC 1.1.1.100). Catalysed by 3-oxoacyl-[acyl-carrier protein] reductase: CFK37_09165, CFK37_10605, CFK37_10960, CFK37_15530, CFK37_15840, CFK37_18535.
* (3R)-3-Hydroxyoctadecanoyl-[acyl-carrier protein] <=> (2E)-Octadecenoyl-[acp]. (3R)-3-Hydroxyoctadecanoyl-[acyl-carrier protein] <=> (2E)-Octadecenoyl-[acp] + H2O (R07764, EC 2.3.1.-, 4.2.1.-). Catalysed by 3-hydroxyacyl-[acyl-carrier-protein] dehydratase: fabZ.
* (2E)-Octadecenoyl-[acp] <=> Octadecanoyl-[acyl-carrier protein]. (2E)-Octadecenoyl-[acp] + NADH + H+ <=> Octadecanoyl-[acyl-carrier protein] + NAD+ (R07765, EC 1.3.1.9). Catalysed by enoyl-[acyl-carrier protein] reductase I: CFK37_11205; enoyl-[acyl-carrier protein] reductase II: CFK37_07205.
* Octanoic acid <=> [Lipoyl-carrier protein E2]-N6-octanoyl-L-lysine. ATP + Octanoic acid + Lipoyl-carrier protein E2 <=> [Lipoyl-carrier protein E2]-N6-octanoyl-L-lysine + AMP + Diphosphate (R12429, EC 6.3.1.20). Catalysed by lipoate---protein ligase: CFK37_00785.
* CoA <=> Acyl-carrier protein. CoA + Apo-[acyl-carrier protein] <=> Adenosine 3',5'-bisphosphate + Acyl-carrier protein (R01625, EC 2.7.8.7). Catalysed by holo-[acyl-carrier protein] synthase: CFK37_03205.
* Acetoacetyl-CoA <=> Acetoacetate. ATP + Acetoacetate + CoA <=> AMP + Diphosphate + Acetoacetyl-CoA (R01357, EC 6.2.1.16). Catalysed by acetoacetyl-CoA synthetase: CFK37_04525.
* Acetoacetyl-CoA <=> (S)-3-Hydroxybutanoyl-CoA. (S)-3-Hydroxybutanoyl-CoA + NADP+ <=> Acetoacetyl-CoA + NADPH + H+ (R01976, EC 1.1.1.157). Catalysed by 3-hydroxybutyryl-CoA dehydrogenase: CFK37_07190, CFK37_07710.
* 3-Oxopropanoate <=> beta-Alanine. beta-Alanine + 2-Oxoglutarate <=> 3-Oxopropanoate + L-Glutamate (R00908, EC 2.6.1.19). Catalysed by 4-aminobutyrate aminotransferase: CFK37_06780; 4-aminobutyrate aminotransferase / (S)-3-amino-2-methylpropionate transaminase / 5-aminovalerate transaminase: CFK37_11355.
* Propanoyl-CoA <=> Propanoyl phosphate. Propanoyl-CoA + Orthophosphate <=> Propanoyl phosphate + CoA (R00921, EC 2.3.1.8). Catalysed by phosphate acetyltransferase: pta.
* Propanoyl-CoA <=> 2-Methylacetoacetyl-CoA. Propanoyl-CoA + Acetyl-CoA <=> CoA + 2-Methylacetoacetyl-CoA (R00927, EC 2.3.1.16). Catalysed by acetyl-CoA acyltransferase: CFK37_00555, CFK37_11950.
* Propanoyl-CoA <=> Enzyme N6-(S-propyldihydrolipoyl)lysine. Propanoyl-CoA + Enzyme N6-(dihydrolipoyl)lysine <=> CoA + Enzyme N6-(S-propyldihydrolipoyl)lysine (R10998, EC 2.3.1.168). Catalysed by 2-oxoisovalerate dehydrogenase E2 component (dihydrolipoyl transacylase): CFK37_10920, CFK37_14410.
* L-Glutamate <=> L-Glutamine. L-Glutamine + H2O <=> L-Glutamate + Ammonia (R00256, EC 3.5.1.2, 6.3.5.5). Catalysed by glutaminase: glsA (CFK37_02250); carbamoyl-phosphate synthase large subunit: CFK37_04870, CFK37_16055; carbamoyl-phosphate synthase small subunit: CFK37_04875, CFK37_16060; phosphoribosylformylglycinamidine synthase subunit PurQ / glutaminase: CFK37_02715.
* 2-Oxoglutaramate <=> 2-Oxoglutarate. 2-Oxoglutaramate + H2O <=> 2-Oxoglutarate + Ammonia (R00269, EC 3.5.1.3). Catalysed by omega-amidase: CFK37_11405.

This pathway is Metabolic pathways - Virgibacillus phasianinus.
KEGG pathway vil01100
